One subsystem of Lactobacillus reuteri strain KLR2004 (Tjmoutinho/Lactobacillus), a genome-scale metabolic model of Limosilactobacillus reuteri: 10 reactions and 6 genes.
The model file names no subsystems; reactions are grouped by the subsystem or pathway that their identifiers have in BiGG, VMH, KEGG or MetaCyc, so a group may be only a fragment of its pathway.

- Dihydroneopterin <-> Glycolaldehyde + 6-hydroxymethyl dihydropterin in the cytosol. 2-amino-4-hydroxy-6-(D-erythro-1,2,3-trihydroxypropyl)-7,8-dihydropteridine glycolaldehyde-lyase (EC 4.1.2.25), encoded by 1598_._304_._peg_._875.
- ATP + 6-hydroxymethyl dihydropterin <-> AMP + H+ + 2-Amino-4-hydroxy-6-hydroxymethyl-7-8-dihydropteridinediphosphate in the cytosol. ATP:2-amino-4-hydroxy-6-hydroxymethyl-7,8-dihydropteridine 6'-pyrophosphotransferase (EC 2.7.6.3), encoded by 1598_._304_._peg_._874.
- ABEE + 2-Amino-4-hydroxy-6-hydroxymethyl-7-8-dihydropteridinediphosphate -> PPi + H+ + Dihydropteroate in the cytosol. 2-amino-4-hydroxy-6-hydroxymethyl-7,8-dihydropteridine-diphosphate:4-aminobenzoate 2-amino-4-hydroxydihydropteridine-6-methenyltransferase (EC 2.5.1.15), encoded by 1598_._304_._peg_._870.
- ABEE + 6-hydroxymethyl dihydropterin <-> H2O + Dihydropteroate in the cytosol. 2-amino-4-hydroxy-6-hydroxymethyl-7,8-dihydropteridine:4-aminobenzoate 2-amino-4-hydroxydihydropteridine-6-methenyltransferase (EC 2.5.1.15), encoded by 1598_._304_._peg_._870.
- ATP + L-Glutamate + Dihydropteroate -> ADP + Phosphate + H+ + Dihydrofolate in the cytosol. 7,8-dihydropteroate:L-glutamate ligase (ADP-forming) (EC 6.3.2.12, 6.3.2.17), encoded by (1598_._304_._peg_._1076 or 1598_._304_._peg_._872) and (1598_._304_._peg_._1076 or 1598_._304_._peg_._872).
- H2O + GTP -> Formamidopyrimidine nucleoside triphosphate in the cytosol. GTP 8,9-hydrolase (EC 3.5.4.16), encoded by 1598_._304_._peg_._873.
- H2O + Formamidopyrimidine nucleoside triphosphate <-> Formate + H+ + 2,5-Diaminopyrimidine nucleoside triphosphate in the cytosol. formamidopyrimidine nucleoside triphosphate amidohydrolase (EC 3.5.4.16), encoded by 1598_._304_._peg_._873.
- 2,5-Diaminopyrimidine nucleoside triphosphate <-> 2,5-Diamino-6-(5'-triphosphoryl-3',4'-trihydroxy-2'-oxopentyl)- amino-4-oxopyrimidine in the cytosol. 2,5-Diaminopyrimidine nucleoside triphosphate mutase (EC 3.5.4.16), encoded by 1598_._304_._peg_._873.
- 2,5-Diamino-6-(5'-triphosphoryl-3',4'-trihydroxy-2'-oxopentyl)- amino-4-oxopyrimidine -> H2O + 7,8-Dihydroneopterin 3'-triphosphate in the cytosol. 2-Amino-4-hydroxy-6-(erythro-1,2,3-trihydroxypropyl) dihydropteridine triphosphate hydrolase (EC 3.5.4.16), encoded by 1598_._304_._peg_._873.
- ATP + L-Glutamate + Tetrahydrofolate -> ADP + Phosphate + H+ + THF-L-glutamate in the cytosol. Tetrahydrofolate:L-glutamate gamma-ligase (ADP-forming) (EC 6.3.2.17), encoded by (1598_._304_._peg_._1076 or 1598_._304_._peg_._872) and (1598_._304_._peg_._1076 or 1598_._304_._peg_._872).

Subsystem: Folate biosynthesis